Pathway: Caprolactam degradation - Escherichia coli K-12 MG1655
KEGG pathway eco00930
Organism: Escherichia coli K-12 MG1655 (Prokaryotes > Bacteria > Enterobacteria > Escherichia)
Class: Metabolism > Xenobiotics biodegradation and metabolism

## Reactions
  5-Carboxy-2-pentenoyl-CoA => (3S)-3-Hydroxyadipyl-CoA. 5-Carboxy-2-pentenoyl-CoA + H2O <=> (3S)-3-Hydroxyadipyl-CoA (R06942, EC 4.2.1.17). Catalysed by enoyl-CoA hydratase: paaF (b1393); 3-hydroxyacyl-CoA dehydrogenase / enoyl-CoA hydratase / 3-hydroxybutyryl-CoA epimerase: fadJ (b2341); 3-hydroxyacyl-CoA dehydrogenase / enoyl-CoA hydratase / 3-hydroxybutyryl-CoA epimerase / enoyl-CoA isomerase: fadB (b3846).
  (3S)-3-Hydroxyadipyl-CoA => 3-Oxoadipyl-CoA. (3S)-3-Hydroxyadipyl-CoA + NAD+ <=> 3-Oxoadipyl-CoA + NADH + H+ (R06941, EC 1.1.1.35). Catalysed by 3-hydroxyacyl-CoA dehydrogenase / enoyl-CoA hydratase / 3-hydroxybutyryl-CoA epimerase: fadJ; 3-hydroxyacyl-CoA dehydrogenase / enoyl-CoA hydratase / 3-hydroxybutyryl-CoA epimerase / enoyl-CoA isomerase: fadB.

## Compounds on the reference map, across all species
Cyclohexanone; Cyclohexylamine; Cyclohexanol; 2-Hydroxycyclohexan-1-one; N-(6-Aminohexanoyl)-6-aminohexanoate; epsilon-Caprolactone; 3-Oxoadipyl-CoA; 6-Aminohexanoate; Cyclohexylsulfamate; 6-Hydroxyhexan-6-olide; trans-1,2-Cyclohexanediol; 1,8-Diazacyclotetradecane-2,9-dione; Adipate semialdehyde; 6-Hydroxyhexanoic acid; Adipate; Cyclohexane-1,2-dione; epsilon-Caprolactam; Cyclohexane; N-Cyclohexylformamide; Cyclohexyl isocyanide; cis-1,2-Cyclohexanediol; Adipyl-CoA; 5-Carboxy-2-pentenoyl-CoA; (3S)-3-Hydroxyadipyl-CoA; [N-(6-Aminohexanoyl)]n; 6-Aminohexanoate cyclic oligomer

## Related pathways
  Benzoate degradation

## References
  Parke D et al. Cloning and genetic characterization of dca genes required for beta-oxidation of straight-chain dicarboxylic acids in Acinetobacter sp. strain ADP1. Appl Environ Microbiol 67:4817-27 (2001) doi:10.1128/AEM.67.10.4817-4827.2001
  Campbell JW et al. A new Escherichia coli metabolic competency: growth on fatty acids by a novel anaerobic beta-oxidation pathway. Mol Microbiol 47:793-805 (2003) doi:10.1046/j.1365-2958.2003.03341.x
  Brzostowicz PC et al. Proposed involvement of a soluble methane monooxygenase homologue in the cyclohexane-dependent growth of a new Brachymonas species. Environ Microbiol 7:179-90 (2005) doi:10.1111/j.1462-2920.2004.00681.x
